One subsystem of AGORA2 Streptococcus mutans 4VF1, a genome-scale metabolic model of Streptococcus mutans 4VF1, version 2.01: 15 reactions and 15 genes.

reaction | equation | compartment | EC | gene rule | PMID
aspartate kinase, irreversible | L-aspartate + ATP => 4-Phospho-L-aspartate + ADP | cytosol | - | 857146.3.436.peg | -
aspartate-semialdehyde dehydrogenase | L-Aspartate 4-semialdehyde + Nicotinamide adenine dinucleotide phosphate + hydrogenphosphate <=> 4-Phospho-L-aspartate + proton + Nicotinamide adenine dinucleotide phosphate - reduced | cytosol | 1.2.1.11 | 857146.3.578_2.peg | -
choline dehydrogenase | Choline + Nicotinamide adenine dinucleotide => betaine aldehyde + proton + Nicotinamide adenine dinucleotide - reduced | cytosol | 1.1.1.-, 1.1.1.1 | SMU36_RS01065 or SMU36_RS00740 | -
glycine cleavage complex | S-Aminomethyldihydrolipoylprotein + 5,6,7,8-Tetrahydrofolate => Dihydrolipolprotein + 5,10-Methylenetetrahydrofolate + Ammonium | cytosol | 2.1.2.10 | SMU36_RS02805 or WP_002276187.1 | -
glycine-cleavage complex | Dihydrolipolprotein + Nicotinamide adenine dinucleotide => proton + Lipoylprotein + Nicotinamide adenine dinucleotide - reduced | cytosol | 1.8.1.4 | WP_002276438.1 | -
Glycine Hydroxymethyltransferase, Reversible | L-serine + 5,6,7,8-Tetrahydrofolate <=> Glycine + Water + 5,10-Methylenetetrahydrofolate | cytosol | 2.1.2.1 | 857146.3.1658.peg | -
Glycerate dehydrogenase (NADP) | proton + 3-hydroxypyruvate + Nicotinamide adenine dinucleotide phosphate - reduced <=> D-glycerate + Nicotinamide adenine dinucleotide phosphate | cytosol | 1.1.1.79, 1.1.1.81 | - | -
homoserine dehydrogenase (NADH) | L-homoserine + Nicotinamide adenine dinucleotide <=> L-Aspartate 4-semialdehyde + proton + Nicotinamide adenine dinucleotide - reduced | cytosol | 1.1.1.3 | 857146.3.559.peg | -
homoserine dehydrogenase (NADPH) | L-homoserine + Nicotinamide adenine dinucleotide phosphate <=> L-Aspartate 4-semialdehyde + proton + Nicotinamide adenine dinucleotide phosphate - reduced | cytosol | 1.1.1.3 | 857146.3.559.peg | -
homoserine kinase | ATP + L-homoserine => ADP + proton + O-phosphonato-L-homoserine(2-) | cytosol | 2.7.1.39 | 857146.3.560_6.peg | -
Threonine Synthase | Water + O-phosphonato-L-homoserine(2-) => hydrogenphosphate + L-threonine | cytosol | 4.2.3.1 | 857146.3.635.peg | -
L-Threonine Deaminase | L-threonine => 2-Oxobutanoate + Ammonium | cytosol | 4.3.1.19 | 857146.3.684_1.peg | -
3-Phospho-D-glycerateNAD+ 2-oxidoreductase | 3-Phospho-D-glycerate + Nicotinamide adenine dinucleotide <=> 3-phosphonatooxypyruvate(3-) + proton + Nicotinamide adenine dinucleotide - reduced | cytosol | 1.1.1.95 | 857146.3.526.peg | -
Phosphoserine Transaminase | 3-phosphonatooxypyruvate(3-) + L-glutamate => 2-Oxoglutarate + O-Phospho-L-serine | cytosol | 2.6.1.52 | 857146.3.524_2.peg | -
Phosphoserine Phosphatase (L-Serine) | Water + O-Phospho-L-serine => hydrogenphosphate + L-serine | cytosol | 3.1.3.3 | 857146.3.286_4.peg | -

Genes: 857146.3.578_2.peg, 857146.3.436.peg, SMU36_RS01065, SMU36_RS00740, SMU36_RS02805, WP_002276187.1, WP_002276438.1, 857146.3.1658.peg, 857146.3.559.peg, 857146.3.560_6.peg, 857146.3.526.peg, 857146.3.524_2.peg, 857146.3.286_4.peg, 857146.3.684_1.peg, 857146.3.635.peg

Subsystem: Glycine, serine, alanine, and threonine metabolism